Pathway: Aminoacyl-tRNA biosynthesis - Cutibacterium acnes 6609
KEGG pathway pcn00970
Organism: Cutibacterium acnes 6609 (Prokaryotes > Bacteria > Actinomycetota > Cutibacterium)
Projected from a reference pathway through KEGG orthologs, so not all of it need apply to this organism.
Class: Genetic Information Processing > Translation

[Reactions]
* L-Asparaginyl-tRNA(Asn) => L-Aspartyl-tRNA(Asn). L-Asparaginyl-tRNA(Asn) + L-Glutamate + Orthophosphate + ADP <=> L-Aspartyl-tRNA(Asn) + L-Glutamine + ATP + H2O (R04212, EC 6.3.5.6). Catalysed by aspartyl-tRNA(Asn)/glutamyl-tRNA(Gln) amidotransferase subunit A: gatA (TIB1ST10_05765); aspartyl-tRNA(Asn)/glutamyl-tRNA(Gln) amidotransferase subunit B: gatB (TIB1ST10_05770).
* Glutaminyl-tRNA => L-Glutamyl-tRNA(Gln). Glutaminyl-tRNA + L-Glutamate + Orthophosphate + ADP <=> L-Glutamyl-tRNA(Gln) + L-Glutamine + ATP + H2O (R03905, EC 6.3.5.7). Catalysed by aspartyl-tRNA(Asn)/glutamyl-tRNA(Gln) amidotransferase subunit A: gatA; aspartyl-tRNA(Asn)/glutamyl-tRNA(Gln) amidotransferase subunit B: gatB.
* L-Glutamate => L-Glutamyl-tRNA(Glu). tRNA(Glu) + L-Glutamate + ATP <=> L-Glutamyl-tRNA(Glu) + Diphosphate + AMP (R05578, EC 6.1.1.17). Catalysed by glutamyl-tRNA synthetase: TIB1ST10_07120, gltX (TIB1ST10_09555).

[Other genes on the map]
* TIB1ST10_t11984: tRNA-Ala [K14218]
* TIB1ST10_t11994: tRNA-Ala [K14218]
* TIB1ST10_t12002: tRNA-Ala [K14218]
* TIB1ST10_t11992: tRNA-Arg [K14219]
* TIB1ST10_t12018: tRNA-Arg [K14219]
* TIB1ST10_t12034: tRNA-Arg [K14219]
* TIB1ST10_t12066: tRNA-Arg [K14219]
* TIB1ST10_t12004: tRNA-Asn [K14220]
* TIB1ST10_t12054: tRNA-Asp [K14221]
* TIB1ST10_t12010: tRNA-Cys [K14222]
* TIB1ST10_t11996: tRNA-Gln [K14223]
* TIB1ST10_t12026: tRNA-Gln [K14223]
* TIB1ST10_t12024: tRNA-Glu [K14224]
* TIB1ST10_t12052: tRNA-Glu [K14224]
* TIB1ST10_t12012: tRNA-Gly [K14225]
* TIB1ST10_t12030: tRNA-Gly [K14225]
* TIB1ST10_t12058: tRNA-Gly [K14225]
* TIB1ST10_t12036: tRNA-His [K14226]
* TIB1ST10_t11982: tRNA-Ile [K14227]
* TIB1ST10_t11998: tRNA-Leu [K14228]
* TIB1ST10_t12000: tRNA-Leu [K14228]
* TIB1ST10_t12028: tRNA-Leu [K14228]
* TIB1ST10_t12040: tRNA-Leu [K14228]
* TIB1ST10_t12060: tRNA-Leu [K14228]
* TIB1ST10_t12038: tRNA-Lys [K14229]
* TIB1ST10_t12050: tRNA-Lys [K14229]
* TIB1ST10_t12006: tRNA-Met [K14230]
* TIB1ST10_t12020: tRNA-Met [K14230]
* TIB1ST10_t12044: tRNA-Met [K14230]
* TIB1ST10_t12056: tRNA-Phe [K14231]
* TIB1ST10_t12016: tRNA-Pro [K14232]
* TIB1ST10_t12032: tRNA-Pro [K14232]
* TIB1ST10_t12062: tRNA-Pro [K14232]
* TIB1ST10_t11986: tRNA-Ser [K14233]
* TIB1ST10_t12064: tRNA-Ser [K14233]
* TIB1ST10_t12068: tRNA-Ser [K14233]
* TIB1ST10_t12070: tRNA-Ser [K14233]
* TIB1ST10_t11988: tRNA-Thr [K14234]
* TIB1ST10_t11990: tRNA-Thr [K14234]
* TIB1ST10_t12046: tRNA-Thr [K14234]
* TIB1ST10_t12042: tRNA-Trp [K14235]
* TIB1ST10_t12048: tRNA-Tyr [K14236]
* TIB1ST10_t12008: tRNA-Val [K14237]
* TIB1ST10_t12014: tRNA-Val [K14237]
* TIB1ST10_t12022: tRNA-Val [K14237]
* TIB1ST10_05760: glutamyl-tRNA(Gln) amidotransferase subunit
